Model Exported from COBRA Toolbox (emilpaulitz/PCM): MetaCyc:inosine-5'-phosphate biosynthesis II
Organism: an organism or community that the file does not name
8 reactions and 5 genes.

1. PIMCAR carboxy-lyase (PIMCARCL_h), EC 4.1.1.21
   5-Aminoimidazole ribonucleotide + CO2, carbon dioxide + 0.209848 prot_G00474 => H+, proton + 5-amino-1-(5-phosphonato-D-ribosyl)imidazolium-4-carboxylate  (chloroplast)
   Genes: ATBay_0_2G36940

2. 1-(5-phospho-D-ribosyl)-5-amino-4-imidazolecarboxylate carboxy-lyase (R04209), EC 4.1.1.21
   H+, proton + 5-amino-1-(5-phosphonato-D-ribosyl)imidazolium-4-carboxylate + 0.209848 prot_G00474 => 5-Aminoimidazole ribonucleotide + CO2, carbon dioxide  (chloroplast)
   Genes: ATBay_0_2G36940

3. 1-(5-phospho-D-ribosyl)-5-amino-4-imidazolecarboxylate carboxy-lyase (reversible) (R04209_REV), EC 4.1.1.21
   5-Aminoimidazole ribonucleotide + CO2, carbon dioxide + 0.209848 prot_G00474 => H+, proton + 5-amino-1-(5-phosphonato-D-ribosyl)imidazolium-4-carboxylate  (chloroplast)
   Genes: ATBay_0_2G36940

4. SAICAR synthetase (SAICARS_h), EC 6.3.2.6
   Adenosine 5-triphosphate + Aspartate + 5-amino-1-(5-phosphonato-D-ribosyl)imidazolium-4-carboxylate + 0.138602 prot_G00792 => Adenosine 5-diphosphate + Orthophosphate + 2 H+, proton + (2S)-2-[5-amino-1-(5-O-phosphonato-beta-D-ribosyl)imidazole-4-carboxamido]succinate  (chloroplast)
   Genes: ATBay_0_3G30440

5. 1-(5'-phosphoribosyl)-5-amino-4-(N-succinocarboxamide)-imidazole AMP-lyase (R04559_EXP_1), EC 4.3.2.2
   (2S)-2-[5-amino-1-(5-O-phosphonato-beta-D-ribosyl)imidazole-4-carboxamido]succinate + 1.83548 prot_G00125 => 5-amino-1-(5-phospho-D-ribosyl)imidazole-4-carboxamide + Fumarate  (chloroplast)
   Genes: ATBay_0_1G41660

6. 1-(5'-phosphoribosyl)-5-amino-4-(N-succinocarboxamide)-imidazole AMP-lyase (R04559_EXP_2), EC 4.3.2.2
   (2S)-2-[5-amino-1-(5-O-phosphonato-beta-D-ribosyl)imidazole-4-carboxamido]succinate + 1.85419 prot_G01101 => 5-amino-1-(5-phospho-D-ribosyl)imidazole-4-carboxamide + Fumarate  (chloroplast)
   Genes: ATBay_0_4G25690

7. IMP 1,2-hydrolase (decyclizing) (R01127), EC 3.5.4.10
   H2O, water + Inosine 5-Monophosphate + 1.74832 prot_G00467 => 5-Formamidoimidazole-4-carboxamide ribotide  (chloroplast)
   Genes: ATBay_0_2G34350

8. IMP 1,2-hydrolase (decyclizing) (reversible) (R01127_REV), EC 3.5.4.10
   5-Formamidoimidazole-4-carboxamide ribotide + 1.74832 prot_G00467 => H2O, water + Inosine 5-Monophosphate  (chloroplast)
   Genes: ATBay_0_2G34350